# Valine, leucine and isoleucine degradation - Nostoc sp. ATCC 53789
KEGG pathway nost00280
Organism: Nostoc sp. ATCC 53789 (Prokaryotes > Bacteria > Cyanobacteriota > Nostoc)
Projected from a reference pathway through KEGG orthologs, so not all of it need apply to this organism.
Class: Metabolism > Amino acid metabolism

Reactions:
  Enzyme N6-(dihydrolipoyl)lysine => Enzyme N6-(lipoyl)lysine. Enzyme N6-(dihydrolipoyl)lysine + NAD+ <=> Enzyme N6-(lipoyl)lysine + NADH + H+ (R07618, EC 1.8.1.4). Catalysed by dihydrolipoyl dehydrogenase: lpdA (GJB62_19225).
  L-Leucine <=> 4-Methyl-2-oxopentanoate. L-Leucine + H2O + NAD+ <=> 4-Methyl-2-oxopentanoate + Ammonia + NADH + H+ (R01088, EC 1.4.1.9). Catalysed by leucine dehydrogenase: scyB (GJB62_29490).
  Acetyl-CoA + Acetoacetyl-CoA => (S)-3-Hydroxy-3-methylglutaryl-CoA. (S)-3-Hydroxy-3-methylglutaryl-CoA + CoA <=> Acetyl-CoA + H2O + Acetoacetyl-CoA (R01978, EC 2.3.3.10). Catalysed by hydroxymethylglutaryl-CoA synthase: GJB62_11185.
  (S)-3-Hydroxyisobutyrate <=> (S)-Methylmalonate semialdehyde. (S)-3-Hydroxyisobutyrate + NAD+ <=> (S)-Methylmalonate semialdehyde + NADH + H+ (R05066, EC 1.1.1.31). Catalysed by 3-hydroxyisobutyrate dehydrogenase: GJB62_08285.
  (S)-Methylmalonate semialdehyde => Methylmalonate. (S)-Methylmalonate semialdehyde + NAD+ + H2O <=> Methylmalonate + NADH + H+ (R03869, EC 1.2.1.3). Catalysed by aldehyde dehydrogenase (NAD+): GJB62_26920.
  Methylmalonate => (R)-Methylmalonyl-CoA. Methylmalonate + CoA + ATP <=> (R)-Methylmalonyl-CoA + AMP + Diphosphate (R03383, EC 6.2.1.-). Catalysed by malonyl-CoA/methylmalonyl-CoA synthetase: GJB62_22045.
  L-Valine <=> 3-Methyl-2-oxobutanoic acid. L-Valine + H2O + NAD+ <=> 3-Methyl-2-oxobutanoic acid + Ammonia + NADH + H+ (R01434, EC 1.4.1.9). Catalysed by leucine dehydrogenase: scyB.
